Glutathione metabolism in Corynebacterium ulcerans 0102
Subsystem of Path2Models BMID000000142169, a genome-scale metabolic model of Corynebacterium ulcerans 0102. It holds 7 reactions and 7 genes.
The model assigns no subsystems; reactions are grouped by the KEGG pathway of their KEGG reaction, so a group may be only a fragment of its pathway. Arrows are two-way because the pipeline did not curate directions.

- CO(2) + D-ribulose 5-phosphate(2-) + NADPH <-> 6-phosphonatooxy-D-gluconate + NADP(+) in the intracellular. 6-phospho-D-gluconate:NADP+ 2-oxidoreductase (decarboxylating) (EC 1.1.1.-, 1.1.1.44), encoded by CULC0102_1181.
- H(+) + 6-O-phosphono-D-glucono-1,5-lactone + NADPH <-> NADP(+) + beta-D-glucose 6-phosphate(2-) in the intracellular. D-glucose-6-phosphate:NADP+ 1-oxidoreductase (EC 1.1.1.49), encoded by CULC0102_1330.
- CO(2) + 2-oxoglutarate + NADPH <-> NADP(+) + isocitrate(3-) in the intracellular. Isocitrate:NADP+ oxidoreductase (decarboxylating) (EC 1.1.1.42), encoded by CULC0102_0613.
- H(+) + glutathione disulfide(2-) + NADPH <-> NADP(+) + 2 glutathione in the intracellular. glutathione:NADP+ oxidoreductase (EC 1.6.4.2, 1.8.1.7), encoded by CULC0102_1522.
- hydrogen peroxide + 2 glutathione <-> glutathione disulfide(2-) + 2 H2O in the intracellular. glutathione:hydrogen-peroxide oxidoreductase (EC 1.11.1.9), encoded by CULC0102_1947.
- H2O + R-S-Cysteinylglycine <-> S-alkyl-L-cysteine + glycine in the intracellular. R04951 (EC 3.4.11.1, 3.4.11.2, 3.4.11.23, 3.4.13.-), encoded by CULC0102_1823 or CULC0102_1671.
- H2O + L-cysteinylglycine <-> glycine + L-cysteine zwitterion in the intracellular. L-cysteinylglycine dipeptidase (EC 3.4.11.1, 3.4.11.2, 3.4.11.23, 3.4.13.-, 3.4.13.18, 3.4.13.3), encoded by CULC0102_1823 or CULC0102_1671.